Organism: Homo sapiens
Category: Metabolic

## Summary
A triglyceride (TG, triacylglycerol, TAG, or triacylglyceride) is an ester derived from glycerol and three fatty acids. Triglycerides are the main constituents of body fat in humans and other animals, as well as vegetable fat. They are also present in the blood to enable the bidirectional transference of adipose fat and blood glucose from the liver, and are a major component of human skin oils. (Wikipedia) De novo biosynthesis of triglycerides is also known as the phosphatidic acid pathway, and it is mainly associated with the liver and adipose tissue. All membrane-localized enzymes are coloured dark green in the image. First, dihydroxyacetone phosphate (or glycerone phosphate) from glycolysis is used by the cytosolic enzyme glycerol-3-phosphate dehydrogenase [NAD(+)] to synthesize sn-glycerol 3-phosphate. Second, the mitochondrial outer membrane enzyme glycerol-3-phosphate acyltransferase esterifies an acyl-group to the sn-1 position of sn-glycerol 3-phosphate to form 1-acyl-sn-glycerol 3-phosphate (lysophosphatidic acid or LPA). The next three steps are localized to the endoplasmic reticulum membrane. The enzyme 1-acyl-sn-glycerol-3-phosphate acyltransferase converts LPA into phosphatidic acid (1,2-diacyl-sn-glycerol 3-phosphate) by esterifying an acyl-group to the sn-2 position of the glycerol backbone. Next, magnesium-dependent phosphatidate phosphatase catalyzes the conversion of phosphatidic acid into diacylglycerol. Last, the enzyme diacylglycerol O-acyltransferase synthesizes triacylglycerol from diacylglycerol and a fatty acyl-CoA.

## Reactions and transport
1. NADH + Dihydroxyacetone phosphate + Hydrogen Ion => NAD + Glycerol 3-phosphate; catalyst: Glycerol-3-phosphate dehydrogenase [NAD(+)], cytoplasmic (GPD1)
2. Palmityl-CoA + Glycerol 3-phosphate => Coenzyme A + LPA(16:0/0:0); catalyst: Glycerol-3-phosphate acyltransferase 1, mitochondrial (GPAM)
3. Dihomo-gamma-Linolenoyl-CoA + LPA(16:0/0:0) => Coenzyme A + PA(16:0/20:3(8Z,11Z,14Z)); catalyst: 1-acyl-sn-glycerol-3-phosphate acyltransferase alpha (AGPAT1)
4. Water + PA(16:0/20:3(8Z,11Z,14Z)) => DG(16:0/20:3(8Z,11Z,14Z)/0:0) + Phosphate; catalyst: Phosphatidate phosphatase LPIN1 (LPIN1)
5. Osbondoyl-CoA + DG(16:0/20:3(8Z,11Z,14Z)/0:0) => Coenzyme A + TG(16:0/20:3(8Z,11Z,14Z)/22:5(4Z,7Z,10Z,13Z,16Z)); catalyst: Diacylglycerol O-acyltransferase 1 (DGAT1)

## Linked pathways
Glycolysis via Dihydroxyacetone phosphate

## Proteins
Glycerol-3-phosphate acyltransferase 1, mitochondrial (GPAM, Q9HCL2); Glycerol-3-phosphate dehydrogenase [NAD(+)], cytoplasmic (GPD1, P21695); 1-acyl-sn-glycerol-3-phosphate acyltransferase alpha (AGPAT1, Q99943); Diacylglycerol O-acyltransferase 1 (DGAT1, O75907); Phosphatidate phosphatase LPIN1 (LPIN1, Q14693)

## Metabolites
Coenzyme A; DG(16:0/20:3(8Z,11Z,14Z)/0:0); Dihomo-gamma-Linolenoyl-CoA; Dihydroxyacetone phosphate; Glycerol 3-phosphate; Hydrogen Ion; LPA(16:0/0:0); NAD; NADH; Osbondoyl-CoA; PA(16:0/20:3(8Z,11Z,14Z)); Palmityl-CoA; Phosphate; TG(16:0/20:3(8Z,11Z,14Z)/22:5(4Z,7Z,10Z,13Z,16Z)); Water

## References
PMID 18238778, PMID 21873652, PMID 16214399, PMID 8944226, PMID 24549054, PMID 7772607, PMID 14702039, PMID 17974005

Pathway: De Novo Triacylglycerol Biosynthesis TG(16:0/20:3(8Z,11Z,14Z)/22:5(4Z,7Z,10Z,13Z,16Z)) (SMP0032808, PW033708)